A KEGG organism pathway
Organism: Chryseobacterium sp. KCF3-3 (Prokaryotes > Bacteria > Bacteroidota > Chryseobacterium)
The steps and any description are KEGG's general ones. This genome's genes are matched to them by orthology.
Only part of this genome's gene assignments is listed here.

Genes:
ligA (KCF3NO3_26750): DNA ligase (NAD+) [K01972; EC 6.5.1.2]
dnaE_1 (KCF3NO3_29470): DNA polymerase III subunit alpha [K02337; EC 2.7.7.7]
dnaE_2 (KCF3NO3_33490): DNA polymerase III subunit alpha [K02337; EC 2.7.7.7]
dnaN (KCF3NO3_45950): DNA polymerase III subunit beta [K02338; EC 2.7.7.7]
holA (KCF3NO3_32490): DNA polymerase III subunit delta [K02340; EC 2.7.7.7]
KCF3NO3_13230: exonuclease domain-containing protein [K02342; EC 2.7.7.7]
dnaX (KCF3NO3_35840): DNA polymerase III subunit gamma/tau [K02343; EC 2.7.7.7]
mutS (KCF3NO3_16560): DNA mismatch repair protein MutS [K03555]
mutL (KCF3NO3_15080): DNA mismatch repair protein MutL [K03572]
KCF3NO3_25770: 3'-5' exonuclease [K03657; EC 5.6.2.4]
recJ (KCF3NO3_21110): single-stranded-DNA-specific exonuclease [K07462; EC 3.1.-.-]

Name of this pathway: Mismatch repair - Chryseobacterium sp. KCF3-3
KEGG pathway chrk03430
Class: Genetic Information Processing > Replication and repair
